One subsystem of AalgeraePRA109 (maureencarey/paradigm), a genome-scale metabolic model of an organism or community that the file does not name: 7 reactions and 5 genes.
The model file names no subsystems; reactions are grouped by the subsystem or pathway that their identifiers have in BiGG, VMH, KEGG or MetaCyc, so a group may be only a fragment of its pathway.

1. D-glycero-D-manno-hepose 1-phosphate adenyltransferase, EC 2.7.7.70
   ATP + D-Glycero-D-manno-heptose 1-phosphate + H+ -> ADP-D-glycero-D-manno-heptose + Diphosphate  (cytoplasm)
   Genes: H311_00052-t26_1-p1 or H311_02533-t26_1-p1

2. D-glycero-D-manno-heptose 7-phosphate kinase
   ATP + D-Glycero-D-manno-heptose 7-phosphate -> ADP + D-Glycero-D-manno-heptose 1,7-bisphosphate + H+  (cytoplasm)
   Genes: H311_00052-t26_1-p1 or H311_02533-t26_1-p1

3. Geobacter metallireucens modelified lipid A transport via ABC system (periplasm)
   ATP [cytoplasm] + H2O [cytoplasm] + Heptosyl-glucosyl-heptosyl-heptosyl-kdo2-lipidA [cytoplasm] -> ADP [cytoplasm] + H+ [cytoplasm] + Heptosyl-glucosyl-heptosyl-heptosyl-kdo2-lipidA [periplasm] + Phosphate [cytoplasm]
   Genes: H311_04945-t26_1-p1

4. Geobacter metallireucens modelified lipid A transport via ABC system (periplasm)
   ATP [cytoplasm] + H2O [cytoplasm] + Heptosyl-glucosyl-heptosyl-heptosyl-kdo2-lipidA (glucosediamine) [cytoplasm] -> ADP [cytoplasm] + H+ [cytoplasm] + Heptosyl-glucosyl-heptosyl-heptosyl-kdo2-lipidA (glucosediamine) [periplasm] + Phosphate [cytoplasm]
   Genes: H311_04945-t26_1-p1

5. Lipid (cold) A transport via ABC system (periplasm)
   ATP [cytoplasm] + H2O [cytoplasm] + Cold adapted KDO(2)-lipid (A) [cytoplasm] -> ADP [cytoplasm] + H+ [cytoplasm] + Cold adapted KDO(2)-lipid (A) [extracellular] + Phosphate [cytoplasm]
   Genes: H311_01987-t26_1-p1 or H311_04740-t26_1-p1

6. Lipid A transport via ABC system (periplasm)
   ATP [cytoplasm] + H2O [cytoplasm] + KDO(2)-lipid (A) [cytoplasm] -> ADP [cytoplasm] + H+ [cytoplasm] + KDO(2)-lipid (A) [extracellular] + Phosphate [cytoplasm]
   Genes: H311_01987-t26_1-p1 or H311_04740-t26_1-p1 or H311_04945-t26_1-p1

7. Core oligosaccharide lipid A transport via ABC system (periplasm)
   ATP [cytoplasm] + Core oligosaccharide lipid A [cytoplasm] + H2O [cytoplasm] -> ADP [cytoplasm] + Core oligosaccharide lipid A [extracellular] + H+ [cytoplasm] + Phosphate [cytoplasm]
   Genes: H311_01987-t26_1-p1 or H311_04740-t26_1-p1

Genes: H311_00052-t26_1-p1, H311_02533-t26_1-p1, H311_04945-t26_1-p1, H311_01987-t26_1-p1, H311_04740-t26_1-p1

Subsystem: Lipopolysaccharide Biosynthesis / Recycling